Histidine metabolism in Campylobacter coli 15-537360
Subsystem of 1358410.3 (emmamglass/PATHGENN), a genome-scale metabolic model of Campylobacter coli 15-537360. It holds 10 reactions and 11 genes.
The model file names no subsystems; reactions are grouped by the subsystem or pathway that their identifiers have in BiGG, VMH, KEGG or MetaCyc, so a group may be only a fragment of its pathway.
Gene identifiers with a prefix, such as ccq:N149_0163, appear to be sequence matches in KEGG and can belong to other species.

1. Phosphoribosyladenosine Triphosphate:Pyrophosphate Phosphoribosyltransferase, EC 2.4.2.17
   ATP + PRPP → PPi + H+ + Phosphoribosyl-ATP  (cytosol)
   Genes: ccq:N149_0163

2. Phosphoribosyl-Atp Pyrophosphatase, EC 3.6.1.31
   Phosphoribosyl-ATP + H2O → Phosphoribosyl-AMP + PPi + 2 H+  (cytosol)
   Genes: ccq:N149_0157

3. 1-(5-phospho-D-ribosyl)-AMP 1,6-hydrolase, EC 3.5.4.19
   H2O + Phosphoribosyl-AMP ⇌ phosphoribosylformiminoaicar-phosphate  (cytosol)
   Genes: ccq:N149_0157

4. 1-(5-Phosphoribosyl)-5-[(5-Phosphoribosylamino)Methylideneamino]Imidazole-4-Carboxamide Ketol-Isomerase, EC 5.3.1.16
   phosphoribosylformiminoaicar-phosphate ⇌ phosphoribulosylformimino-AICAR-phosphate  (cytosol)
   Genes: ccq:N149_0159

5. GLUTAMIDOTRANS-RXN, EC 2.4.2.-, 4.1.3.-, 4.3.2.10
   phosphoribulosylformimino-AICAR-phosphate + L-Glutamine → D-erythro-imidazol-glycerol-phosphate + AICAR + L-Glutamate + H+  (cytosol)
   Genes: cjn:ICDCCJ07001_1260 or ccq:N149_1278 or ccq:N149_0158 or ccq:N149_0160 or rsy:RSUY_05230

6. 5-Amino-2-oxopentanoate:2-oxoglutarate aminotransferase, EC 2.6.1.9
   L-Glutamate + imidazole acetol-phosphate ⇌ 2-Oxoglutarate + L-histidinol-phosphate  (cytosol)
   Genes: ccc:G157_07065

7. HISTIDPHOS-RXN, EC 3.1.3.15
   L-histidinol-phosphate + H2O → Phosphate + L-Histidinol  (cytosol)
   Genes: ccc:G157_00845

8. Histidinol dehydrogenase, EC 1.1.1.23
   L-Histidinol + NAD ⇌ NADH + H+ + L-Histidinal  (cytosol)
   Genes: ccq:N149_0162

9. Histidinal dehydrogenase, EC 1.1.1.23
   L-Histidinal + H2O + NAD ⇌ L-Histidine + NADH + 2 H+  (cytosol)
   Genes: ccq:N149_0162

10. D-erythro-1-(Imidazol-4-yl)glycerol 3-phosphate hydro-lyase, EC 4.2.1.19
   D-erythro-imidazol-glycerol-phosphate → imidazole acetol-phosphate + H2O  (cytosol)
   Genes: ccc:G157_00845

Genes: cjn:ICDCCJ07001_1260, ccq:N149_1278, ccq:N149_0158, ccq:N149_0160, rsy:RSUY_05230, ccq:N149_0162, ccq:N149_0157, ccc:G157_00845, ccq:N149_0163, ccq:N149_0159, ccc:G157_07065